Gut microbiome atlas model msp_0668: Reactions with no subsystem (part 2 of 3)
Organism: Coprococcus sp. CAG:782 (metagenomic species pangenome msp_0668)
444 reactions.

reaction | equation | compartment | EC | gene rule | PMID
rxn01347: UTP:Sedoheptulose 7-phosphate 1-phosphotransferase | UTP + Sedoheptulose7-phosphate => UDP + Sedoheptulose 1,7-bisphosphate | cytosol | 2.7.1.11 | - | -
rxn09486: UDP-N-acetylglucosamine diphosphorylase | UTP + N-Acetyl-D-glucosamine1-phosphate <=> PPi + UDP-N-acetyl-D-galactosamine | cytosol | 2.7.7.23 | - | -
rxn06741: UDP-N-acetyl-D-galactosamine:D-glucuronyl-N-acetyl-1,3-beta-D- | UDP-N-acetyl-D-galactosamine + D-Glucuronyl-N-acetyl-1,3-beta-D-galactosaminylproteoglycan <=> UDP + N-Acetyl-beta-D-galactosaminyl-1,4-beta-D-glucuronyl-N-acetyl-1,3- beta-D-galactosaminylproteoglycan | cytosol | 2.4.1.175 | - | -
rxn09340: UDP-N-acetyl-D-galactosamine pyrophosphohydrolase (periplasm) | H2O + UDP-N-acetyl-D-galactosamine => UMP + N-Acetyl-D-galactosamine 1-phosphate | cytosol | 3.6.1.45 | - | -
rxn03902: UDPMurAc(oyl-L-Ala-D-gamma-Glu-L-Lys-D-Ala-D-Ala):undecaprenyl- | Undecaprenylphosphate + UDP-N-acetylmuramoyl-L-alanyl-D-glutamyl-L-lysyl-D-alanyl-D-alanine <=> UMP + N-acetylmuramoyl-L-alanyl-D-glutamyl-L-lysyl-D-alanyl-D-alanine-diphosphoundecaprenol | cytosol | 2.7.8.13 | - | -
rxn03405: UDP-N-acetylglucosamine-N-acetylmuramyl-(pentapeptide)pyrophosphoryl-undecaprenol N-acetylglucosamine transferase | UDP-N-acetylglucosamine + N-acetylmuramoyl-L-alanyl-D-glutamyl-L-lysyl-D-alanyl-D-alanine-diphosphoundecaprenol <=> UDP + Undecaprenyl-diphospho-N-acetylmuramoyl-(N-acetylglucosamine)-L-alanyl-D-glutamyl-L-lysyl-D-alanyl-D-alanine | cytosol | 2.4.1.227 | - | -
rxn03406: Undecaprenyl-diphospho-N-acetylmuramoyl-(N-acetylglucosamine)- | ATP + NH3 + Undecaprenyl-diphospho-N-acetylmuramoyl-(N-acetylglucosamine)-L-alanyl-D-glutamyl-L-lysyl-D-alanyl-D-alanine => ADP + Phosphate + H+ + Undecaprenyl-diphospho-N-acetylmuramoyl-(N-acetylglucosamine)-L-alanyl-D-glutaminyl-L-lysyl-D-alanyl-D-alanine | cytosol | 6.3.1.2 | - | -
rxn00554: CTP:D-fructose-6-phosphate 1-phosphotransferase | CTP + D-fructose-6-phosphate => CDP + D-fructose-1,6-bisphosphate | cytosol | 2.7.1.11 | - | -
rxn01346: CTP:Sedoheptulose 7-phosphate 1-phosphotransferase | CTP + Sedoheptulose7-phosphate => CDP + Sedoheptulose 1,7-bisphosphate | cytosol | 2.7.1.11 | - | -
rxn09237: ribonucleoside-triphosphate reductase (CTP) (flavodoxin) | CTP + flavodoxin (reduced) <=> H2O + dCTP + flavodoxin (oxidized) | cytosol | - | - | -
rxn08519: flavodoxin reductase (NADPH) | NADPH + H+ + flavodoxin (oxidized) <=> NADP + flavodoxin (reduced) | cytosol | 1.18.1.2 | - | -
rxn09235: ribonucleoside-triphosphate reductase (ATP) (flavodoxin) | ATP + flavodoxin (reduced) <=> H2O + dATP + flavodoxin (oxidized) | cytosol | - | - | -
rxn90003 | H+ + dATP + 3-Phosphoglycerate <=> dADP + 1,3-Bisphospho-D-glycerate | cytosol | 2.7.2.3 | - | -
rxn01103: 3-Phospho-D-glyceroyl phosphate phosphohydrolase | H2O + 1,3-Bisphospho-D-glycerate => Phosphate + 2 H+ + 3-Phosphoglycerate | cytosol | 3.6.1.7 | - | -
rxn90002 | H+ + 3-Phosphoglycerate + dGTP <=> 1,3-Bisphospho-D-glycerate + dGDP | cytosol | 2.7.2.3 | - | -
rxn10003: phosphopantothenate-cysteine ligase | CTP + L-Cysteine + 4-phosphopantothenate => Phosphate + H+ + CDP + (R)-4'-Phosphopantothenoyl-L-cysteine | cytosol | 6.3.2.5 | - | -
rxn03194: (S)-2-Aceto-2-hydroxybutanoate pyruvate-lyase (carboxylating) | 2-Oxobutyrate + 2-Hydroxyethyl-ThPP => TPP + 2-Aceto-2-hydroxybutanoate | cytosol | 2.2.1.6 | - | -
rxn04676: D-xylulose-5-phosphate:thiamin diphosphate | TPP + D-Xylulose5-phosphate <=> Glyceraldehyde3-phosphate + 2-(1,2-Dihydroxyethyl)-TPP | cytosol | 2.2.1.1, 2.2.1.3 | - | -
rxn04678: D-Sedoheptulose-7-phosphate:thiamin diphosphate | TPP + Sedoheptulose7-phosphate <=> ribose-5-phosphate + 2-(1,2-Dihydroxyethyl)-TPP | cytosol | 2.2.1.1 | - | -
rxn00955: S-(5-deoxy-D-ribos-5-yl)-L-homocysteine homocysteine-lyase | H2O + S-Ribosylhomocysteine => D-Ribose + Homocysteine | cytosol | 4.4.1.21 | - | -
rxn00973: citrate hydro-lyase | Citrate <=> Isocitrate | cytosol | 4.2.1.3 | - | -
rxn01049: ATP:cellobiose 6-phosphotransferase | ATP + CELB => ADP + cellobiose 6-phoshate | cytosol | 2.7.1.85 | - | -
rxn00608: 6-Phospho-beta-D-glucosyl-(1,4)-D-gluxose glucohydrolase | H2O + cellobiose 6-phoshate => D-Glucose + D-glucose-6-phosphate | cytosol | 3.2.1.86 | - | -
rxn08129: Amylomaltase (maltohexaose) | Maltose + Maltohexaose <=> D-Glucose + Maltoheptaose | cytosol | 2.4.1.25 | - | -
rxn09502: Glucokinase | ATP + D-Glucose => ADP + beta-D-Glucose 6-phosphate | cytosol | 2.7.1.2 | - | -
rxn09978: beta-glucosidase (methyl-alpha-D-glucoside) | H2O + alpha-Methyl-D-glucoside <=> D-Glucose + Methanol | cytosol | 3.2.1.21 | - | -
rxn09979: beta-glucosidase | H2O + beta-Methylglucoside <=> D-Glucose + Methanol | cytosol | 3.2.1.21 | - | -
rxn06196: Protein-L-glutamate-O4-methyl-ester acylhydrolase | H2O + Protein glutamate methyl ester <=> H+ + Methanol + Protein glutamate | cytosol | 3.1.1.61 | - | -
rxn06195: S-Adenosyl-L-methionine:protein-L-glutamate O-methyltransferase | S-Adenosyl-L-methionine + Protein glutamate => S-Adenosyl-homocysteine + Protein glutamate methyl ester | cytosol | 2.1.1.80 | - | -
rxn02776: S-Adenosyl-L-methionine:uroporphyrin-III C-methyltransferase | 2 S-Adenosyl-L-methionine + 2 H+ + Uroporphyrin III <=> 2 S-Adenosyl-homocysteine + Sirohydrochlorin | cytosol | 2.1.1.107 | - | -
rxn04051: precorrin-6Y C5,15-methyltransferase (decarboxylating) | 2 S-Adenosyl-L-methionine + Cobalt-precorrin 6B <=> CO2 + 2 S-Adenosyl-homocysteine + H+ + Cobalt-precorrin 8 | cytosol | 2.1.1.132 | - | -
rxn09557: uroporphyrinogen methyltransferase | 2 S-Adenosyl-L-methionine + UroporphyrinogenIII <=> 2 S-Adenosyl-homocysteine + 4 H+ + Sirohydrochlorin | cytosol | 2.1.1.107 | - | -
rxn12221: sirohydrochlorin ferrochelatase | Fe2+ + Sirohydrochlorin <=> 2 H+ + Siroheme | cytosol | - | - | -
rxn00558: D-Glucose-6-phosphate ketol-isomerase | D-glucose-6-phosphate <=> D-fructose-6-phosphate | cytosol | 5.3.1.9 | - | -
rxn00551: Pyrophosphate:D-fructose-6-phosphate 1-phosphotransferase | PPi + D-fructose-6-phosphate => Phosphate + H+ + D-fructose-1,6-bisphosphate | cytosol | 2.7.1.90 | - | -
rxn01228: Lactose 6-phosphate galactohydrolase | H2O + Lactose-6-phosphate => Phosphate + H+ + LACT | cytosol | 3.2.1.23 | - | -
rxn00816: Lactose galactohydrolase | H2O + LACT => D-Glucose + Galactose | cytosol | 3.2.1.108, 3.2.1.23 | - | -
rxn08582: aldose-1-epimerase | beta D-Galactose <=> Galactose | cytosol | 5.1.3.3 | - | -
rxn01562: Pyrimidine-5'-nucleotide phosphoribo(deoxyribo)hydrolase | H2O + Pyrimidine 5'-nucleotide => 3 H+ + ribose-5-phosphate + Pyrimidine | cytosol | 3.2.2.10 | - | -
rxn01684: Purine nucleoside:orthophosphate ribosyltransferase | Phosphate + H+ + Nebularine <=> Purine + Ribose 1-phosphate | cytosol | 2.4.2.1 | - | -
rxn01741: Shikimate:NADP+ 5-oxidoreductase | NADPH + H+ + 5-Dehydroshikimate => NADP + Shikimate | cytosol | 1.1.1.25 | - | -
rxn01816: O-Succinyl-L-homoserine succinate-lyase (adding cysteine) | Succinate + Cystathionine <=> L-Cysteine + O-Succinyl-L-homoserine | cytosol | 2.5.1.48, 4.2.99.9 | - | -
rxn09631: thiazole phosphate synthesis (xylulose 5-phosphate), yeast-specific | Glycine + H+ + L-Cysteine + D-Xylulose5-phosphate + O-Acetyl-L-homoserine => 3 H2O + CO2 + NH3 + Pyruvate + Acetate + GABA + 4-Methyl-5--2-phosphoethyl-thiazole | cytosol | - | - | -
rxn03382: O-Acetylhomoserine succinate-lyase (adding cysteine) | Selenocysteine + O-Acetylhomoserine <=> Acetate + H+ + Selenocystathionine | cytosol | 2.5.1.48 | - | -
rxn03374: Selenocystathionine Lysteine-lyase (deaminating) | H2O + Selenocystathionine <=> NH3 + 2-Oxobutyrate + Selenocysteine | cytosol | 4.4.1.1 | - | -
rxn01982: 2-Acyl-sn-glycero-3-phosphocholine acylhydrolase | H2O + 3-Lysolecithin => Carboxylic acid + H+ + Glycerophosphocholine | cytosol | 3.1.1.5 | - | -
rxn02023: (R)-10-Hydroxystearate 10-hydro-lyase | H2O + Oleate => (R)-10-Hydroxystearate | cytosol | 4.2.1.53 | - | -
rxn02046: D-O-Phosphoserine phosphohydrolase | H2O + D-O-Phosphoserine => Phosphate + H+ + D-Serine | cytosol | 3.1.3.3 | - | -
rxn02138: dTDPglucose 4-epimerase | dTDPglucose <=> dTDP-galactose | cytosol | 5.1.3.2 | - | -
rxn02187: 2-Acetolactate methylmutase | 2-Oxo-3-hydroxyisovalerate => ALCTT | cytosol | 5.4.99.3, 1.1.1.86 | - | -
rxn02195: 3'-Ribonucleotide phosphohydrolase | H2O + 3'-Ribonucleotide => Phosphate + H+ + Ribonucleoside | cytosol | 3.1.3.6 | - | -
rxn02203: (2R,3S)-2,3-dimethylmalate hydro-lyase (dimethylmaleate-forming) | (2R,3S)-2,3-Dimethylmalate <=> H2O + Dimethylmaleic acid | cytosol | 4.2.1.85 | - | -
rxn02454: Nucleoside-2',3'-cyclic-phosphate 3'-nucleotidohydrolase | H2O + 2',3'-Cyclic nucleotide => Nucleoside 3'-phosphate | cytosol | 3.1.4.16 | - | -
rxn02581: Galactosylglycerol galactohydrolase | H2O + Galactosylglycerol => Glycerol + Galactose | cytosol | 3.2.1.23 | - | -
rxn02632: (S,S)-Butane-2,3-diol:NAD+ oxidoreductase | NAD + (S,S)-2,3-Butanediol <=> NADH + H+ + (S)-Acetoin | cytosol | 1.1.1.76 | - | -
rxn02822: Digalactosylceramide galactohydrolase | H2O + Digalactosylceramide => Galactose + Cerebroside | cytosol | 3.2.1.22 | - | -
rxn02875: N-Acetylmuramoyl-Ala amidohydrolase | H2O + N-Acetylmuramoyl-Ala <=> L-Alanine + N-Acetyl-D-muramoate | cytosol | 3.5.1.28 | - | -
rxn14346: N-Acetylmuramoyl-Ala amidohydrolase | H2O + N-Acetylmuramoyl-Ala <=> L-Alanine + N-Acetylmuramate | cytosol | 3.5.1.28 | - | -
rxn02922: Trihexosylceramide N-acetylhexosaminohydrolase | H2O + Globoside => N-Acetyl-D-chondrosamine + Trihexosylceramide | cytosol | 3.2.1.52 | - | -
rxn02936: 3-Phospho-D-erythronate hydro-lyase | 3-Phospho-D-erythronate <=> H2O + Phosphoenol-4-deoxy-3-tetrulosonate | cytosol | 4.2.1.11 | - | -
rxn02990: (S)-4-Amino-5-oxopentanoate:NADP+ 5-oxidoreductase | NADP + Phosphate + L-Glutamate1-semialdehyde <=> NADPH + L-Glutamyl 1-phosphate | cytosol | 1.2.1.41 | - | -
rxn03008: Androstan-3alpha,17beta-diol:NAD+ oxidoreductase | NADH + H+ + Androstanolone => NAD + Androstan-3alpha,17beta-diol | cytosol | 1.1.1.53 | - | -
rxn03094: Glycodeoxycholate amidohydrolase | H2O + Glycodeoxycholate <=> Glycine + Deoxycholate | cytosol | 3.5.1.24 | - | -
rxn03095: Taurodeoxycholate amidohydrolase | H2O + Taurodeoxycholate <=> Taurine + Deoxycholate | cytosol | 3.5.1.24 | - | -
rxn03102: 1-(1-Alkenyl)-sn-glycero-3-phosphocholine acylhydrolase | H2O + 1-Alkenylglycerophosphocholine => H+ + Glycerophosphocholine + Alkenate | cytosol | 3.1.1.5 | - | -
rxn03123: UDPgalactose:beta-D-galactosyl-1,4-N-acetyl-D-glucosamine | UDP-galactose + N-Acetyllactosamine <=> UDP + alpha-D-Galactosyl-1,3-beta-D-galactosyl-1,4-N-acetyl-D-glucosamine | cytosol | 2.4.1.87 | - | -
rxn03158: UDPgalactose:beta-D-galactosyl-beta-1,4-N-acetyl-D-glucosaminyl- | UDP-galactose + beta-D-Galactosyl-beta-1,4-N-acetyl-D-glucosaminylglycopeptide <=> UDP + alpha-D-Galactosyl-1,3-D-galactosylbeta-1,4-N-acetyglucosaminyl- glycopeptide | cytosol | 2.4.1.87 | - | -
rxn03264: ATP:L-methione S-adenosyltransferase | H2O + ATP + Selenomethionine <=> Phosphate + PPi + Se-Adenosylselenomethionine | cytosol | 2.5.1.6 | - | -
rxn03269: dTDP-6-deoxy-L-mannose:NADP+ 4-oxidoreductase | NADPH + H+ + GDP-4-oxo-L-rhamnose => NADP + GDP-L-rhamnose | cytosol | 1.1.1.133 | - | -
rxn03282 | NAD + 5beta-Cholestane-3alpha,7alpha,26-triol <=> NADH + H+ + 3alpha,7alpha-Dihydroxy-5beta-cholestan-26-al | cytosol | 1.1.1.1 | - | -
rxn03409: Undecaprenyl-diphospho-N-acetylmuramoyl-(N-acetylglucosamine)- | ATP + NH3 + Undecaprenyl-diphospho-N-acetylmuramoyl--N-acetylglucosamine-L-ala-D-glu-meso-2-6-diaminopimeloyl-D-ala-D-ala => ADP + Phosphate + H+ + Undecaprenyl-diphospho-N-acetylmuramoyl-(N-acetylglucosamine)-L-alanyl-D-glutaminyl-meso-2,6-diaminopimeloyl-D-alanyl-D-alanine | cytosol | 6.3.1.2 | - | -
rxn03462: Gal-beta1->3GalNAc-beta1->4Gal-beta1->4Glc-beta1->1'Cer | H2O + GA1 => Galactose + GA2 | cytosol | 3.2.1.23 | - | -
rxn02495: beta-D-Galactosyl-1,4-beta-D-glucosylceramide | H2O + GA2 => N-Acetyl-D-chondrosamine + LacCer | cytosol | 3.2.1.52 | - | -
rxn03465: Acylneuraminyl hydrolase | H2O + GQ1 => Neu5Ac + GT1b | cytosol | 3.2.1.18 | - | -
rxn03467 | H2O + GT1b => Neu5Ac + GD1b | cytosol | 3.2.1.18 | - | -
rxn03548 | trans-3-Chloro-2-propene-1-ol => 2 H+ + 3-Chloroallyl aldehyde | cytosol | 1.1.1.1 | - | -
rxn03549 | cis-3-Chloro-2-propene-1-ol => 2 H+ + 3-Chloroallyl aldehyde | cytosol | 1.1.1.1 | - | -
rxn03891: trans-hexaprenyltranstransferase | Isopentenyldiphosphate + all-trans-Hexaprenyl diphosphate => PPi + all-trans-Heptaprenyl diphosphate | cytosol | 2.5.1.30 | - | -
rxn03964: (R)-2-Hydroxyacid:NADP+ oxidoreductase | NADP + (S)-3-Sulfolactate <=> NADPH + H+ + 3-Sulfopyruvate | cytosol | 1.1.1.272 | - | -
rxn04286 | dTDP-4-oxo-6-deoxy-D-glucose <=> dTDP-3-oxo-6-deoxy-D-glucose | cytosol | - | - | -
rxn04943: L-iditol:NAD+ 2-oxidoreductase | NADH + H+ + L-Sorbose => NAD + L-Iditol | cytosol | 1.1.1.14 | - | -
rxn05030: di-trans,poly-cis-decaprenyl-diphosphate:isopentenyl-diphosphate | Isopentenyldiphosphate + all trans Decaprenyl diphosphate => PPi + Bactoprenyl diphosphate | cytosol | 2.5.1.31 | - | -
rxn08958: murein polymerizing transglycosylase 2 (three linked units) | Undecaprenyl-diphospho-N-acetylmuramoyl--N-acetylglucosamine-L-ala-D-glu-meso-2-6-diaminopimeloyl-D-ala-D-ala + two linked disacharide pentapeptide murein units (uncrosslinked, middle of chain) <=> Bactoprenyl diphosphate + three linked disacharide pentapeptide murein units (uncrosslinked, middle of chain) | cytosol | - | - | -
rxn08889: murein crosslinking transpeptidase 1A:(A2pm->D-ala) (periplasm) | three linked disacharide pentapeptide murein units (uncrosslinked, middle of chain) <=> 2 D-Alanine + three disacharide linked murein units (pentapeptide crosslinked tetrapeptide (A2pm->D-ala) tetrapeptide corsslinked tetrapeptide (A2pm->D-ala)) (middle of chain) | cytosol | - | - | -
rxn08890: murein D,D-carboxypeptidase (murein5px4p) (periplasm) | H2O + two disacharide linked murein units, pentapeptide crosslinked tetrapeptide (A2pm->D-ala) (middle of chain) <=> D-Alanine + two disacharide linked murein units, tetrapeptide corsslinked tetrapeptide (A2pm->D-ala) (middle of chain) | cytosol | 3.4.16.4 | - | -
rxn08891: murein D,D-carboxypeptidase (murein5px4px4p) (periplasm) | H2O + three disacharide linked murein units (pentapeptide crosslinked tetrapeptide (A2pm->D-ala) tetrapeptide corsslinked tetrapeptide (A2pm->D-ala)) (middle of chain) <=> D-Alanine + three disacharide linked murein units (tetrapeptide crosslinked tetrapeptide (A2pm->D-ala) & tetrapeptide corsslinked tetrapeptide (A2pm->D-ala)) (middle of chain) | cytosol | 3.4.16.4 | - | -
rxn08892: murein D,D-carboxypeptidase (murein5p5p) (periplasm) | H2O + two linked disacharide pentapeptide murein units (uncrosslinked, middle of chain) <=> D-Alanine + two linked disacharide pentapeptide and tetrapeptide murein units (uncrosslinked, middle of chain) | cytosol | 3.4.16.4 | - | -
rxn08893: murein D,D-carboxypeptidase (murein5p4p) (periplasm) | H2O + two linked disacharide pentapeptide and tetrapeptide murein units (uncrosslinked, middle of chain) <=> D-Alanine + two linked disacharide tetrapeptide murein units (uncrosslinked, middle of chain) | cytosol | 3.4.16.4 | - | -
rxn08894: murein D,D-carboxypeptidase (murein5p3p) (periplasm) | H2O + two linked disacharide pentapeptide and tripeptide murein units (uncrosslinked, middle of chain) <=> D-Alanine + two linked disacharide tetrapeptide and tripeptide murein units (uncrosslinked, middle of chain) | cytosol | 3.4.16.4 | - | -
rxn08927: murein L,D-carboxypeptidase (murein4p4p) (periplasm) | H2O + two linked disacharide tetrapeptide murein units (uncrosslinked, middle of chain) <=> D-Alanine + two linked disacharide tetrapeptide and tripeptide murein units (uncrosslinked, middle of chain) | cytosol | 3.4.17.13 | - | -
rxn08929: murein L,D-carboxypeptidase (murein4p3p) (periplasm) | H2O + two linked disacharide tetrapeptide and tripeptide murein units (uncrosslinked, middle of chain) <=> D-Alanine + two linked disacharide tripeptide murein units (uncrosslinked, middle of chain) | cytosol | 3.4.17.13 | - | -
rxn10191: D-alanine-poly(phosphoribitol) ligase | 45 ATP + 45 D-Alanine + Prenol-45n teichoic acid => 45 PPi + 45 AMP + Prenol-45n teichoic acid-alanine substituted | cytosol | 6.1.1.13 | - | -
rxn08897: murein D,D-endopeptidase (murein5px4p) (periplasm) | H2O + two disacharide linked murein units, pentapeptide crosslinked tetrapeptide (A2pm->D-ala) (middle of chain) <=> two linked disacharide pentapeptide and tetrapeptide murein units (uncrosslinked, middle of chain) | cytosol | - | - | -
rxn05050: 5'-ribonucleotide phosphohydrolase | H2O + 5'-Ribonucleotide => Phosphate + H+ + Ribonucleoside | cytosol | 3.1.3.5 | - | -
rxn05247: FACOAL140(ISO) | ATP + CoA + H+ + fa1 => PPi + AMP + fa1coa | cytosol | 6.2.1.3 | - | -
rxn05248: FACOAL150(anteiso) | ATP + CoA + H+ + fa4 => PPi + AMP + fa4coa | cytosol | 6.2.1.3 | - | -
rxn05249: FACOAL150(ISO) | ATP + CoA + H+ + fa3 => PPi + AMP + fa3coa | cytosol | 6.2.1.3 | - | -
rxn05250: FACOAL160(ISO) | ATP + CoA + H+ + fa6 => PPi + AMP + fa6coa | cytosol | 6.2.1.3 | - | -
rxn05251: FACOAL170(anteiso) | ATP + CoA + H+ + fa12 => PPi + AMP + fa12coa | cytosol | 6.2.1.3 | - | -
rxn05252: FACOAL170(ISO) | ATP + CoA + H+ + fa11 => PPi + AMP + fa11coa | cytosol | 6.2.1.3 | - | -
rxn05733: cysteine synthase (Thiosulfate) | H2S2O3 + O-Acetyl-L-serine + trdrd => Acetate + Sulfite + L-Cysteine + trdox | cytosol | 4.2.99.8, 2.5.1.47, 2.5.1.49 | - | -
rxn05762: Chloride:hydrogen-peroxide oxidoreductase | H2O2 + 2 Cl- + 2 RH <=> 2 H2O + 2 RCl | cytosol | 1.11.1.10 | - | -
rxn13963: chloride:hydrogen-peroxide oxidoreductase | H2O2 + Cl- + RH <=> 2 H2O + RCl | cytosol | 1.11.1.10 | - | -
rxn05778 | NADH + NH3 + 2-Oxo acid => H2O + NAD + alpha-Amino acid | cytosol | 1.4.1.1, 1.4.1.2, 1.4.1.3, 1.4.1.4, 1.4.1.5, 1.4.1.7, 1.4.1.8, 1.4.1.9, 1.4.1.10, 1.4.1.12, 1.4.1.15, 1.4.1.19, 1.4.1.20 | - | -
rxn05779 | NADPH + NH3 + 2-Oxo acid => H2O + NADP + alpha-Amino acid | cytosol | 1.4.1.1, 1.4.1.2, 1.4.1.3, 1.4.1.4, 1.4.1.5, 1.4.1.7, 1.4.1.8, 1.4.1.9, 1.4.1.10, 1.4.1.12, 1.4.1.15, 1.4.1.19, 1.4.1.20 | - | -
rxn05824: Acyl-CoA hydrolase | H2O + Acyl-CoA => CoA + Carboxylic acid + H+ | cytosol | 3.1.2.18, 3.1.2.19, 3.1.2.20 | - | -
rxn05854: Acyl phosphate phosphohydrolase | H2O + Acyl phosphate => Phosphate + Carboxylic acid + 2 H+ | cytosol | 3.6.1.7 | - | -
rxn05872: Secondary_alcohol:NAD+ oxidoreductase | NADH + H+ + Ketone => NAD + Secondary alcohol | cytosol | 1.1.1.1 | - | -
rxn05874: Orthophosphoric-monoester phosphohydrolase (alkaline optimum) | H2O + Phosphate monoester => Phosphate + Alcohol + H+ | cytosol | 3.1.3.1, 3.1.3.2 | - | -
rxn05927: Dethiobiotin:sulfur sulfurtransferase | 2 S-Adenosyl-L-methionine + S + Dethiobiotin => 2 L-Methionine + BIOT + 2 5'-Deoxyadenosine | cytosol | 2.8.1.6 | - | -
rxn06768: Formate acetyltransferase-glycine | S-Adenosyl-L-methionine + Dihydroflavodoxin + [Formate C-acetyltransferase]-glycine <=> L-Methionine + 5'-Deoxyadenosine + Flavodoxin semiquinone + [Formate C-acetyltransferase]-glycin-2-yl radical | cytosol | 1.97.1.4 | - | -
rxn05934: L-Histidinal:NAD+ oxidoreductase | 2 NADH + H+ + L-Histidine => H2O + 2 NAD + L-Histidinal | cytosol | 1.1.1.23 | - | -
rxn05962: 2-Lysophosphatidylcholine acylhydrolase | 2 H2O + Lecithin => 2 Carboxylic acid + 2 H+ + Glycerophosphocholine | cytosol | 3.1.1.5 | - | -
rxn05990: triacylglycerol acylhydrolase | H2O + Triglyceride => Carboxylic acid + H+ + 1,2-Diacyl-sn-glycerol | cytosol | 3.1.1.3, 3.1.1.34, 3.1.1.79 | - | -
rxn06218: 1,2-Diacyl-sn-glycerol acylhydrolase | H2O + 1,2-Diacyl-sn-glycerol => Carboxylic acid + H+ + 2-Glyceride | cytosol | 3.1.1.3 | - | -
rxn05994: acyl-[acyl-carrier-protein]:NAD+ oxidoreductase | NADH + H+ + trans-2,3-Dehydroacyl-[acyl-carrier protein] => NAD + Acyl-[acyl-carrier protein] | cytosol | 1.3.1.9 | - | -
rxn06108: NADH:ubiquinone oxidoreductase | NADH + H+ + Q => NAD + QH2 | cytosol | 1.6.5.3 | - | -
rxn06244: UDPgalactose:beta-D-galactosyl-1,4-N-acetyl-D-glucosaminide | UDP-galactose + beta-D-Galactosyl-1,4-N-acetyl-D-glucosaminyl-R <=> UDP + alpha-D-Galactosyl-1,3-beta-D-galactosyl-1,4-N-acetyl-D- glucosaminyl-R | cytosol | 2.4.1.87 | - | -
rxn06285 | S-Adenosyl-L-methionine + DNA adenine => S-Adenosyl-homocysteine + H+ + DNA 6-methylaminopurine | cytosol | 2.1.1.72 | - | -
rxn06298: tRNA-uridine uracilmutase | tRNA uridine => tRNA pseudouridine | cytosol | 5.4.99.12 | - | -
rxn06347: (3R)-3-Hydroxyacyl-CoA hydro-lyase | (R)-3-Hydroxyacyl-CoA <=> H2O + cis-2,3-Dehydroacyl-CoA | cytosol | 4.2.1.17 | - | -
rxn06394 | H2O + GM3 => Neu5Ac + LacCer | cytosol | 3.2.1.18 | - | -
rxn06485: tRNA-guanine:queuine tRNA-ribosyltransferase | Base Q + tRNA guanine => H+ + Guanine + tRNA queuine | cytosol | 2.4.2.29 | - | -
rxn06489: Monoamide of a dicarboxylic acid amidohydrolase | H2O + Monoamide of a dicarboxylic acid => NH3 + Dicarboxylate | cytosol | 3.5.1.3 | - | -
rxn06565: UDPglucose:poly(glycerol-phosphate) alpha-D-glucosyltransferase | UDP-glucose + (Glycerophosphate)n <=> UDP + alpha-D-Glucosylpoly(glycerol phosphate) | cytosol | 2.4.1.52 | - | -
rxn06584: S-(2-Hydroxyacyl)glutathione hydrolase | H2O + S-(2-Hydroxyacyl)glutathione => GSH + 2-Hydroxy carboxylate | cytosol | 3.1.2.6 | - | -
rxn08171: arsenate reductase | 2 GSH + 2 H+ + Arsenate <=> H2O + Oxidized glutathione + Arsenite | cytosol | 1.20.4.1 | - | -
rxn06624: Aminoacyl-tRNA aminoacylhydrolase | H2O + N-Substituted aminoacyl-tRNA => H+ + tRNA + N-Substituted amino acid | cytosol | 3.1.1.29 | - | -
rxn06641: 2'-Deoxyribonucleoside diphosphate:oxidized-thioredoxin | trdrd + Ribonucleoside diphosphate => H2O + 2'-Deoxyribonucleoside diphosphate + trdox | cytosol | 1.17.4.1 | - | -
rxn06648: 2'-Deoxyribonucleoside triphosphate:oxydized-thioredoxin | Ribonucleoside triphosphate + trdrd => H2O + 2'-Deoxyribonucleoside triphosphate + trdox | cytosol | 1.17.4.2 | - | -
rxn06701: Digalactosyl-diacylglycerol galactohydrolase | H2O + DGDG => Galactose + MGDG | cytosol | 3.2.1.22 | - | -
rxn06760 | H2O + GD1a => Neu5Ac + GM1 | cytosol | 3.2.1.18 | - | -
rxn06751: D-Galactosyl-N-acetyl-D-galactosaminyl-(N-acetylneuraminyl)-D- | H2O + GM1 => Galactose + GM2 | cytosol | 3.2.1.23 | - | -
rxn06752 | H2O + GM2 => Neu5Ac + GA2 | cytosol | 3.2.1.18 | - | -
rxn06823: Cyanoglycoside glucohydrolase | H2O + Cyanoglycoside => D-Glucose + Cyanohydrin | cytosol | 3.2.1.21 | - | -
rxn06889 | cis-3-Chloro-2-propene-1-ol => 2 H+ + cis-3-Chloroallyl aldehyde | cytosol | 1.1.1.1 | - | -
rxn06947: Formyl-L-methionyl peptide amidohydrolase | H2O + Formyl-L-methionyl peptide <=> Formate + H+ + Methionyl peptide | cytosol | 3.5.1.88 | - | -
rxn06958: rubredoxin:superoxide oxidoreductase | 2 H+ + O2- + Reduced rubredoxin <=> H2O2 + Oxidized rubredoxin | cytosol | 1.15.1.2 | - | -
rxn07056 | H2O + Amide => NH3 + Carboxylic acid | cytosol | 3.5.1.1, 3.5.1.2, 3.5.1.3, 3.5.1.4, 3.5.1.5, 3.5.1.6, 3.5.1.12, 3.5.1.19, 3.5.1.20, 3.5.1.29, 3.5.1.30, 3.5.1.35, 3.5.1.38, 3.5.1.42, 3.5.1.43, 3.5.1.44 | - | -
rxn07059 | NH3 + Amide => H2O + H+ + Amidines | cytosol | 3.5.3.5, 3.5.3.6, 3.5.3.9, 3.5.3.12, 3.5.3.13 | - | -
rxn07241: alpha-D-glucuronate:N-acetyl-beta-D-galactosaminyl-(1->4)-beta-D- | UDPglucuronate + N-Acetyl-beta-D-galactosaminyl-(1->4)-beta-D- glucuronosylproteoglycan <=> UDP + beta-D-Glucuronosyl-(1->3)-N-acetyl-beta-D-galactosaminyl-(1->4)- beta-D-glucuronosylproteoglycan | cytosol | 2.4.1.226 | - | -
rxn07846 | 2 GTP <=> 2 PPi + cdiGMP | cytosol | 4.6.1.- | - | -
rxn07987: 3-oxoacyl-[acyl-carrier-protein] reductase (n-C12:1) | NADPH + H+ + 3-oxo-cis-dodec-5-enoyl-[acyl-carrier protein] => NADP + (R)-3-hydroxy-cis-dodec-5-enoyl-[acyl-carrier protein] | cytosol | 1.1.1.100 | - | -
rxn07989: 3-oxoacyl-[acyl-carrier-protein] reductase (n-C14:1) | NADPH + H+ + 3-oxo-cis-myristol-7-eoyl-[acyl-carrier protein] => NADP + (R)-3-hydroxy-cis-myristol-7-eoyl-[acyl-carrier protein] | cytosol | 1.1.1.100 | - | -
rxn07991: 3-oxoacyl-[acyl-carrier-protein] reductase (n-C16:1) | NADPH + H+ + 3-oxo-cis-palm-9-eoyl-[acyl-carrier protein] => NADP + (R)-3-hydroxy-cis-palm-9-eoyl-[acyl-carrier protein] | cytosol | 1.1.1.100 | - | -
rxn07992: 3-oxoacyl-[acyl-carrier-protein] reductase (n-C18:0) | NADPH + H+ + 3-Oxooctadecanoyl-[acyl-carrier protein] => NADP + R-3-Hydroxyoctadecanoyl-acyl-carrierprotein- | cytosol | 1.1.1.100 | - | -
rxn07993: 3-oxoacyl-[acyl-carrier-protein] reductase (n-C18:1) | NADPH + H+ + 3-oxo-cis-vacc-11-enoyl-[acyl-carrier protein] => NADP + (R)-3-hydroxy-cis-vacc-11-enoyl-[acyl-carrier protein] | cytosol | 1.1.1.100 | - | -
rxn07994: 3-oxoacyl-[acyl-carrier-protein] reductase (n-C4:0) | NADPH + H+ + Acetoacetyl-ACP => NADP + (R)-3-Hydroxyacyl-[acyl-carrier protein] | cytosol | 1.1.1.100 | - | -
rxn08025: Arbutin 6-phosphate glucohydrolase | H2O + Arbutin-6P => D-glucose-6-phosphate + Quinol | cytosol | 3.2.1.86 | - | -
rxn08180: Biotin synthase | S-Adenosyl-L-methionine + S + Dethiobiotin => L-Methionine + H+ + BIOT + 5'-Deoxyadenosine | cytosol | 2.8.1.6 | - | -
rxn08294: diacylglycerol kinase (n-C12:0) | ATP + 1,2-Diacyl-sn-glycerol didodecanoyl => ADP + 1,2-didodecanoyl-sn-glycerol 3-phosphate | cytosol | 2.7.1.107 | - | -
rxn08295: diacylglycerol kinase (n-C14:0) | ATP + 1,2-Diacyl-sn-glycerol ditetradecanoyl => ADP + 1,2-ditetradecanoyl-sn-glycerol 3-phosphate | cytosol | 2.7.1.107 | - | -
rxn08296: diacylglycerol kinase (n-C14:1) | ATP + 1,2-Diacyl-sn-glycerol ditetradec-7-enoyl => ADP + 1,2-ditetradec-7-enoyl-sn-glycerol 3-phosphate | cytosol | 2.7.1.107 | - | -
rxn08297: diacylglycerol kinase (n-C16:0) | ATP + 1,2-Diacyl-sn-glycerol dihexadecanoyl => ADP + 1,2-dihexadecanoyl-sn-glycerol 3-phosphate | cytosol | 2.7.1.107 | - | -
rxn08298: diacylglycerol kinase (n-C16:1) | ATP + 1,2-Diacyl-sn-glycerol dihexadec-9-enoyl => ADP + 1,2-dihexadec-9-enoyl-sn-glycerol 3-phosphate | cytosol | 2.7.1.107 | - | -
rxn08299: diacylglycerol kinase (n-C18:0) | ATP + 1,2-Diacyl-sn-glycerol dioctadecanoyl => ADP + 1,2-dioctadecanoyl-sn-glycerol 3-phosphate | cytosol | 2.7.1.107 | - | -
rxn08300: diacylglycerol kinase (n-C18:1) | ATP + 1,2-Diacyl-sn-glycerol dioctadec-11-enoyl => ADP + 1,2-dioctadec-11-enoyl-sn-glycerol 3-phosphate | cytosol | 2.7.1.107 | - | -
rxn08386: enoyl-[acyl-carrier-protein] reductase (NADH) (n-C12:1) | NADH + H+ + trans-3-cis-5-dodecenoyl-[acyl-carrier protein] => NAD + cis-dodec-5-enoyl-[acyl-carrier protein] | cytosol | 1.3.1.9 | - | -
rxn08390: enoyl-[acyl-carrier-protein] reductase (NADH) (n-C14:1) | NADH + H+ + trans-3-cis-7-myristoleoyl-[acyl-carrier protein] => NAD + Tetradecenoyl-ACP | cytosol | 1.3.1.9 | - | -